One subsystem of Model Exported from COBRA Toolbox (emilpaulitz/PCM), a genome-scale metabolic model of Arabidopsis thaliana: 5 reactions and 10 genes.

1. rxn07456, EC 6.3.5.5
   2 Adenosine 5-triphosphate + Ammonia + Bicarbonate => 2 Adenosine 5-diphosphate + Orthophosphate + 2 H+, proton + Carbamoyl phosphate  (chloroplast)
   Genes: LOC115714306 or lcl_NC_044378.1_prot_XP_030479874.1_7
   Rhea 18029, 18030; KEGG R07641; MetaNetX MNXR96486

2. 2-(Nomega-L-arginino)succinate arginine-lyase (fumarate-forming), EC 4.3.2.1
   N-(L-Arginino)succinate <=> L-Arginine + 2 H+, proton + Fumarate  (chloroplast)
   Genes: lcl_NC_044374.1_prot_XP_030500894.1_664
   Rhea 24020, 24021; KEGG R01086; MetaNetX MNXR138059

3. L-arginine amidinohydrolase, EC 3.5.3.1
   H2O, water + L-Arginine <=> L-Ornithine + Urea  (chloroplast)
   Genes: ARGAH2 [At4g08870]
   Rhea 20569, 20570; KEGG R00551; MetaNetX MNXR95945
   Note: Imported from aragem model, gpr from Uniprot

4. Carbamoyl-phosphate:L-ornithine carbamoyltransferase, EC 2.1.3.3
   L-Ornithine + Carbamoyl phosphate <=> Orthophosphate + L-Citrulline  (chloroplast)
   Genes: LOC115725297 or lcl_NC_044377.1_prot_XP_030510621.1_1592 or lcl_NC_044377.1_prot_XP_030510622.1_1593
   Rhea 19513, 19514; KEGG R01398; MetaNetX MNXR102137

5. L-Citrulline:L-aspartate ligase (AMP-forming), EC 6.3.4.5
   Adenosine 5-triphosphate + Aspartate + L-Citrulline => Diphosphate, Pyrophosphate + Adenosine 5-monophosphate + N-(L-Arginino)succinate  (chloroplast)
   Genes: LOC115699651 or lcl_NC_044372.1_prot_XP_030495480.1_843 or lcl_NC_044379.1_prot_XP_030483019.1_839
   Rhea 10932, 10933; KEGG R01954; MetaNetX MNXR138060

Subsystem: MetaCyc:urea cycle